# Benzoate degradation - Gemella sp. ND 6198
KEGG pathway geq00362
Organism: Gemella sp. ND 6198 (Prokaryotes > Bacteria > Bacilli > Gemella)
Genes are placed on KEGG's reference pathway by orthology. The organism may not use every step.
Only part of this genome's gene assignments is listed here.
Class: Metabolism > Xenobiotics biodegradation and metabolism

## Reactions
  Parapyruvate => Pyruvate. Parapyruvate <=> 2 Pyruvate (R00008, EC 4.1.3.17). Catalysed by 4-hydroxy-4-methyl-2-oxoglutarate aldolase: CG018_00890.
  Acetoacetyl-CoA => Acetyl-CoA. 2 Acetyl-CoA <=> CoA + Acetoacetyl-CoA (R00238, EC 2.3.1.9). Catalysed by acetyl-CoA C-acetyltransferase: CG018_01930.
  4-Carboxy-4-hydroxy-2-oxoadipate <=> Oxaloacetate + Pyruvate (R00350, EC 4.1.3.17). Catalysed by 4-hydroxy-4-methyl-2-oxoglutarate aldolase: CG018_00890.
